382_genome (pavan-kumar-s/community_modelling): thiazole component of thiamine diphosphate biosynthesis I
Organism: an organism or community that the file does not name
6 reactions and 7 genes.

- H+ + Pyruvate + Glyceraldehyde3-phosphate → CO2 + 1-deoxy-D-xylulose5-phosphate in the cytosol. 1-Deoxy-D-xylulose-5-phosphate pyruvate-lyase (carboxylating) (EC 2.2.1.7, 4.1.3.37), encoded by NODE_1_3729236_3727368.
- 1-deoxy-D-xylulose5-phosphate + C-terminal Gly-NH-CH(2)-C(O)SH residue + Iminoglycine → 2 H2O + (2R,5Z)-4-methyl-5-[2-(phosphonatooxy)ethylidene]-2,5-dihydro-1,3-thiazole-2-carboxylate + C-terminal Gly-Gly residue in the cytosol. thiazole synthase (EC 2.8.1.10), encoded by NODE_1_2782066_2781302.
- ATP + C-terminal Gly-Gly residue → PPi + Adenylated-ThiS-Proteins in the cytosol. ATP:[ThiS] adenylyltransferase (EC 2.7.7.73), encoded by NODE_1_2783007_2782255.
- 2 Reducedferredoxin + a ThiI persulfide + Adenylated-ThiS-Proteins → AMP + 2 Oxidizedferredoxin + a [ThiI sulfur-carrier protein]-L-cysteine + C-terminal Gly-NH-CH(2)-C(O)SH residue in the cytosol. RXN-9788 (EC 2.8.1.7), encoded by NODE_1_249205_247988 or NODE_1_1179161_1177950 or NODE_1_1422854_1424041.
- L-Cysteine + a [ThiI sulfur-carrier protein]-L-cysteine → L-Alanine + a ThiI persulfide in the cytosol. RXN-9787 (EC 2.8.1.7), encoded by NODE_1_249205_247988 or NODE_1_1179161_1177950 or NODE_1_1422854_1424041.
- NADPH + S-Adenosyl-L-methionine + L-Tyrosine → H+ + NADP + L-Methionine + 5'-Deoxyadenosine + p-Cresol + Iminoglycine in the cytosol. 2-iminoacetate synthase (EC 4.1.99.19), encoded by NODE_1_2781299_2780175.

Genes: NODE_1_3729236_3727368, NODE_1_249205_247988, NODE_1_1179161_1177950, NODE_1_1422854_1424041, NODE_1_2783007_2782255, NODE_1_2782066_2781302, NODE_1_2781299_2780175